Lysine biosynthesis in an organism or community that the file does not name
Subsystem of Aliivibrio_sp_A37_bc81_testmultiplegenomes (TheMEMOLab/SalmonMicrobialGenomeAtlas_SMGA), a genome-scale metabolic model of an organism or community that the file does not name. It holds 12 reactions and 8 genes.
The model file names no subsystems; reactions are grouped by the subsystem or pathway that their identifiers have in BiGG, VMH, KEGG or MetaCyc, so a group may be only a fragment of its pathway.

- l2a6o -> H2O + H+ + 2,3,4,5-Tetrahydrodipicolinate in the cytosol. R04336 (EC 3.5.99.-), encoded by unknown gene.
- NADP+ + 2,3,4,5-Tetrahydrodipicolinate <-> H+ + NADPH + 2,3-Dihydrodipicolinate in the cytosol. 2 3 4 5 Tetrahydrodipicolinate NADP plus oxidoreductase (EC 1.3.1.26), encoded by Aliivibrio_sp._A37_bc81__testmultiplegenomes.RAST.CDS.2539.
- H2O + NAD+ + 2,3,4,5-Tetrahydrodipicolinate <-> H+ + NADH + 2,3-Dihydrodipicolinate in the cytosol. 2 3 4 5 tetrahydrodipicolinate NAD plus 4 oxidoreductase (EC 1.17.1.8), encoded by Aliivibrio_sp._A37_bc81__testmultiplegenomes.RAST.CDS.2539.
- H2O + NADP+ + 2,3,4,5-Tetrahydrodipicolinate <-> H+ + NADPH + 2,3-Dihydrodipicolinate in the cytosol. 2 3 4 5 tetrahydrodipicolinate NADP plus 4 oxidoreductase, encoded by Aliivibrio_sp._A37_bc81__testmultiplegenomes.RAST.CDS.2539.
- Pyruvate + L-Aspartate 4-semialdehyde <-> H2O + H+ + 2,3-Dihydrodipicolinate in the cytosol. L aspartate 4 semialdehyde hydro lyase adding pyruvate and cyclizing 2S 4S 4 hydroxy 2 3 4 5 tetrahydrodipicolinate forming (EC 4.3.3.7), encoded by Aliivibrio_sp._A37_bc81__testmultiplegenomes.RAST.CDS.1427.
- H2O + Succinyl-CoA + 2,3,4,5-Tetrahydrodipicolinate -> CoA + N-Succinyl-2-L-amino-6-oxoheptanedioate in the cytosol. Succinyl CoA 2 3 4 5 tetrahydropyridine 2 6 dicarboxylate N succinyltransferase (EC 2.3.1.117), encoded by Aliivibrio_sp._A37_bc81__testmultiplegenomes.RAST.CDS.2645.
- L-Glutamate + N-Succinyl-2-L-amino-6-oxoheptanedioate -> 2-Oxoglutarate + N-Succinyl-LL-2,6-diaminoheptanedioate in the cytosol. N Succinyl L 2 6 diaminoheptanedioate 2 oxoglutarate amino transferase (EC 2.6.1.17), encoded by unknown gene.
- H2O + N-Succinyl-LL-2,6-diaminoheptanedioate <-> Succinate + LL-2,6-Diaminoheptanedioate in the cytosol. N Succinyl LL 2 6 diaminoheptanedioate amidohydrolase (EC 3.5.1.18), encoded by Aliivibrio_sp._A37_bc81__testmultiplegenomes.RAST.CDS.1423.
- LL-2,6-Diaminoheptanedioate <-> 26dap_M in the cytosol. LL 2 6 Diaminoheptanedioate 2 epimerase (EC 5.1.1.7), encoded by Aliivibrio_sp._A37_bc81__testmultiplegenomes.RAST.CDS.1962.
- H+ + 26dap_M -> CO2 + L-Lysine in the cytosol. meso 2 6 diaminoheptanedioate carboxy lyase L lysine forming (EC 4.1.1.20), encoded by Aliivibrio_sp._A37_bc81__testmultiplegenomes.RAST.CDS.1963.
- ATP + 26dap_M + UDP-N-acetylmuramoyl-L-alanyl-D-glutamate -> H+ + ADP + Phosphate + UDP-N-acetylmuramoyl-L-alanyl-D-gamma-glutamyl-meso-2,6-diaminopimelate in the cytosol. UDP N acetylmuramoyl L alanyl D glutamate L meso 2 6 diaminoheptanedioate gamma ligase ADP forming (EC 6.3.2.13), encoded by Aliivibrio_sp._A37_bc81__testmultiplegenomes.RAST.CDS.1688.
- ATP + D-Alanyl-D-alanine + UDP-N-acetylmuramoyl-L-alanyl-D-gamma-glutamyl-meso-2,6-diaminopimelate -> H+ + ADP + Phosphate + UDP-N-acetylmuramoyl-L-alanyl-D-glutamyl-meso-2,6-diaminopimeloyl-D-alanyl-D-alanine in the cytosol. UDP N acetylmuramoyl L alanyl D glutamyl meso 2 6 diaminoheptanedioate D alanyl D alanine ligaseADP forming (EC 6.3.2.10, 6.3.2.15), encoded by Aliivibrio_sp._A37_bc81__testmultiplegenomes.RAST.CDS.1687.